A KEGG organism pathway
Organism: Cryptococcus depauperatus (Eukaryotes > Fungi > Basidiomycetes > Tremellomycetes) (part 5 of 7)
Derived from the reference map by orthology, which does not show that the pathway is active here.

[Further reactions]
- [Lipoyl-carrier protein E2]-N6-octanoyl-L-lysine <=> Enzyme N6-(dihydrolipoyl)lysine. [Lipoyl-carrier protein E2]-N6-octanoyl-L-lysine + [Fe-S] cluster scaffold protein carrying a [4Fe-4S]2+ cluster + 2 S-Adenosyl-L-methionine + 2 Reduced [2Fe-2S] ferredoxin + 8 H+ <=> Enzyme N6-(dihydrolipoyl)lysine + [Fe-S] cluster scaffold protein + 2 Hydrogen sulfide + 4 Fe2+ + 2 L-Methionine + 2 5'-Deoxyadenosine + 2 Oxidized [2Fe-2S] ferredoxin (R12423, EC 2.8.1.8). Catalysed by lipoyl synthase: L203_102745.
- 2,5-Dioxopentanoate <=> 2-Oxoglutarate. 2,5-Dioxopentanoate + NADP+ + H2O <=> 2-Oxoglutarate + NADPH + H+ (R00264, EC 1.2.1.3). Catalysed by aldehyde dehydrogenase (NAD+): L203_101206, L203_103783, L203_106424.
- 5-(2-Hydroxyethyl)-4-methylthiazole <=> 4-Methyl-5-(2-phosphooxyethyl)thiazole. ATP + 5-(2-Hydroxyethyl)-4-methylthiazole <=> ADP + 4-Methyl-5-(2-phosphooxyethyl)thiazole (R04448, EC 2.7.1.50). Catalysed by thiamine-phosphate diphosphorylase / hydroxyethylthiazole kinase: L203_101637.
- 4-Amino-5-hydroxymethyl-2-methylpyrimidine <=> 4-Amino-2-methyl-5-(phosphooxymethyl)pyrimidine. ATP + 4-Amino-5-hydroxymethyl-2-methylpyrimidine <=> ADP + 4-Amino-2-methyl-5-(phosphooxymethyl)pyrimidine (R03471, EC 2.7.1.49). Catalysed by hydroxymethylpyrimidine/phosphomethylpyrimidine kinase / thiaminase: L203_101266.
- 4-Amino-5-hydroxymethyl-2-methylpyrimidine diphosphate + 4-Methyl-5-(2-phosphooxyethyl)thiazole <=> Thiamin monophosphate. 4-Amino-5-hydroxymethyl-2-methylpyrimidine diphosphate + 4-Methyl-5-(2-phosphooxyethyl)thiazole <=> Diphosphate + Thiamin monophosphate (R03223, EC 2.5.1.3). Catalysed by thiamine-phosphate diphosphorylase / hydroxyethylthiazole kinase: L203_101637.
- Phenylpyruvate <=> L-Phenylalanine. L-Phenylalanine + 2-Oxoglutarate <=> Phenylpyruvate + L-Glutamate (R00694, EC 2.6.1.1, 2.6.1.9). Catalysed by histidinol-phosphate aminotransferase: L203_101981; aspartate aminotransferase, mitochondrial: L203_101205, L203_104304.
- S-Adenosyl-L-methionine <=> 1-Aminocyclopropane-1-carboxylate. S-Adenosyl-L-methionine <=> 1-Aminocyclopropane-1-carboxylate + 5'-Methylthioadenosine (R00179, EC 4.4.1.14). Catalysed by 1-aminocyclopropane-1-carboxylate synthase: L203_102505 (91086717).
- 1D-myo-Inositol 1,3,4,6-tetrakisphosphate <=> 1D-myo-Inositol 1,3,4,5,6-pentakisphosphate. ATP + 1D-myo-Inositol 1,3,4,6-tetrakisphosphate <=> ADP + 1D-myo-Inositol 1,3,4,5,6-pentakisphosphate (R03478, EC 2.7.1.140). Catalysed by inositol-polyphosphate multikinase: L203_101023 (91085237), L203_106435 (91090643).
- CDP-ethanolamine <=> Phosphatidylethanolamine. CDP-ethanolamine + 1,2-Diacyl-sn-glycerol <=> CMP + Phosphatidylethanolamine (R02057, EC 2.7.8.1). Catalysed by ethanolaminephosphotransferase: L203_104134 (91088344).
- L-Glutamate 5-semialdehyde <=> L-Glutamate. L-Glutamate 5-semialdehyde + NADP+ + H2O <=> L-Glutamate + NADPH + H+ (R13148, EC 1.2.1.88). Catalysed by 1-pyrroline-5-carboxylate dehydrogenase: L203_105680 (91089889).
- UDP-glucuronate <=> UDP-D-xylose. UDP-glucuronate <=> UDP-D-xylose + CO2 (R01384, EC 4.1.1.35). Catalysed by UDP-glucuronate decarboxylase: L203_101496 (91085709).
- myo-Inositol <=> D-Glucuronate. myo-Inositol + Oxygen <=> D-Glucuronate + H2O (R01184, EC 1.13.99.1). Catalysed by inositol oxygenase: L203_106411 (91090619).
- O-Acetyl-L-serine + Hydrogen sulfide <=> L-Cysteine. O-Acetyl-L-serine + Hydrogen sulfide <=> L-Cysteine + Acetate (R00897, EC 2.5.1.47). Catalysed by cysteine synthase: L203_102658 (91086869), L203_105725 (91089934).
- N-Acylsphingosine <=> Glucosylceramide. UDP-glucose + N-Acylsphingosine <=> UDP + Glucosylceramide (R01497, EC 2.4.1.80). Catalysed by ceramide glucosyltransferase: L203_105615 (91089824).
- Betaine aldehyde <=> Betaine. Betaine aldehyde + NAD+ + H2O <=> Betaine + NADH + 2 H+ (R02565, EC 1.2.1.8). Catalysed by aldehyde dehydrogenase family 7 member A1: L203_104802.
- Betaine aldehyde <=> Betaine. Betaine aldehyde + NADP+ + H2O <=> Betaine + NADPH + 2 H+ (R02566, EC 1.2.1.8). Catalysed by aldehyde dehydrogenase family 7 member A1: L203_104802.
- Hexadecanoic acid <=> Palmitoyl-CoA. ATP + Hexadecanoic acid + CoA <=> AMP + Palmitoyl-CoA + Diphosphate (R01280, EC 6.2.1.3). Catalysed by long-chain-fatty-acid---CoA ligase: L203_100683 (91084897), L203_102850 (91087061).
- Ubiquinone + NADH + H+ => Ubiquinol + NAD+. Ubiquinone + NADH + H+ + 4 H+ <=> Ubiquinol + NAD+ + 4 H+ (R11945, EC 7.1.1.2). Catalysed by NADH dehydrogenase (ubiquinone) Fe-S protein 1: L203_100338 (91084554); NADH dehydrogenase (ubiquinone) Fe-S protein 2: L203_100850 (91085064); NADH dehydrogenase (ubiquinone) Fe-S protein 3: L203_102839 (91087050); NADH dehydrogenase (ubiquinone) Fe-S protein 7: L203_101996 (91086208); NADH dehydrogenase (ubiquinone) Fe-S protein 8: L203_102645 (91086856); NADH dehydrogenase (ubiquinone) flavoprotein 1: L203_105854 (91090063); NADH dehydrogenase (ubiquinone) flavoprotein 2: L203_105936 (91090144).
- Ubiquinone + Succinate <=> Ubiquinol + Fumarate (R13223, EC 1.3.5.1). Catalysed by succinate dehydrogenase (ubiquinone) flavoprotein subunit: L203_100045; succinate dehydrogenase (ubiquinone) iron-sulfur subunit: L203_105158.
- D-Ribose 5-phosphate <=> 5-Phospho-alpha-D-ribose 1-diphosphate. ATP + D-Ribose 5-phosphate <=> AMP + 5-Phospho-alpha-D-ribose 1-diphosphate (R01049, EC 2.7.6.1). Catalysed by ribose-phosphate pyrophosphokinase: L203_101468 (91085681), L203_102349 (91086561).
- (Glc)3 (GlcNAc)2 (Man)9 (PP-Dol)1 + Protein asparagine <=> Dolichyl diphosphate + (Glc)3 (GlcNAc)2 (Man)9 (Asn)1. Protein asparagine + G00008 <=> Dolichyl diphosphate + G00009 (R05976, EC 2.4.99.18). Catalysed by dolichyl-diphosphooligosaccharide---protein glycosyltransferase: L203_106128 (91090336); dolichyl-diphosphooligosaccharide---protein glycosyltransferase subunit 1 (ribophorin I): L203_104592 (91088802); dolichyl-diphosphooligosaccharide---protein glycosyltransferase subunit 2 (ribophorin II): L203_105528 (91089737); dolichyl-diphosphooligosaccharide---protein glycosyltransferase subunit DAD1/OST2: L203_103728 (91087938); dolichyl-diphosphooligosaccharide---protein glycosyltransferase subunit 3/6: L203_101726 (91085939); dolichyl-diphosphooligosaccharide---protein glycosyltransferase subunit DDOST/WBP1: L203_104566 (91088776).
- ADP + Orthophosphate <=> ATP + H2O. ATP + H2O <=> ADP + Orthophosphate (R00086, EC 3.6.1.5). Catalysed by Golgi apyrase: L203_103217 (91087428).
- D-Ribose 5-phosphate + D-Glyceraldehyde 3-phosphate + L-Glutamine <=> Pyridoxal phosphate. D-Ribose 5-phosphate + D-Glyceraldehyde 3-phosphate + L-Glutamine <=> Pyridoxal phosphate + L-Glutamate + 3 H2O + Orthophosphate (R10089, EC 4.3.3.6). Catalysed by pyridoxal 5'-phosphate synthase pdxS subunit: L203_104438 (91088648); pyridoxal 5'-phosphate synthase pdxT subunit: L203_106199 (91090407).
- Octanoic acid <=> [Lipoyl-carrier protein E2]-N6-octanoyl-L-lysine. ATP + Octanoic acid + Lipoyl-carrier protein E2 <=> [Lipoyl-carrier protein E2]-N6-octanoyl-L-lysine + AMP + Diphosphate (R12429, EC 6.3.1.20). Catalysed by lipoate---protein ligase: L203_100383 (91084599).
- Hexadecanoic acid <=> Palmitoyl-CoA. Palmitoyl-CoA + H2O <=> CoA + Hexadecanoic acid (R01274, EC 3.1.2.22). Catalysed by palmitoyl-protein thioesterase: L203_103316 (91087527).
- Retinol <=> Retinal. Retinol + NAD+ <=> Retinal + NADH + H+ (R02124, EC 1.1.1.1). Catalysed by S-(hydroxymethyl)glutathione dehydrogenase / alcohol dehydrogenase: L203_100296 (91084512); alcohol dehydrogenase, propanol-preferring: L203_101445 (91085658).
- CoA <=> Acyl-carrier protein. CoA + Apo-[acyl-carrier protein] <=> Adenosine 3',5'-bisphosphate + Acyl-carrier protein (R01625, EC 2.7.8.7, 2.7.8.-). Catalysed by holo-[acyl-carrier protein] synthase: L203_100087 (91084303); 4'-phosphopantetheinyl transferase: L203_101544 (91085757).
- Hexadecanoyl-[acp] <=> Palmitoyl-CoA. Hexadecanoyl-[acp] + CoA <=> Palmitoyl-CoA + Acyl-carrier protein (R10700, EC 2.3.1.86). Catalysed by fatty acid synthase subunit beta, fungi type: L203_105425.
- Acetoacetyl-CoA <=> Acetoacetate. ATP + Acetoacetate + CoA <=> AMP + Diphosphate + Acetoacetyl-CoA (R01357, EC 6.2.1.16). Catalysed by acetoacetyl-CoA synthetase: L203_105384 (91089593).
- Acetoacetyl-CoA <=> (S)-3-Hydroxybutanoyl-CoA. (S)-3-Hydroxybutanoyl-CoA + NADP+ <=> Acetoacetyl-CoA + NADPH + H+ (R01976, EC 1.1.1.157). Catalysed by 3-hydroxybutyryl-CoA dehydrogenase: L203_105262.
- Episterol <=> 5,7,24(28)-Ergostatrienol. Episterol + 2 Ferrocytochrome b5 + Oxygen + 2 H+ <=> 5,7,24(28)-Ergostatrienol + 2 Ferricytochrome b5 + 2 H2O (R07505). Catalysed by Delta7-sterol 5-desaturase: L203_103750.
- Carnosine <=> beta-Alanyl-N(pi)-methyl-L-histidine. S-Adenosyl-L-methionine + Carnosine <=> S-Adenosyl-L-homocysteine + beta-Alanyl-N(pi)-methyl-L-histidine (R02144, EC 2.1.1.22). Catalysed by carnosine N-methyltransferase: L203_104805 (91089014).
- 3-Oxopropanoate <=> beta-Alanine. beta-Alanine + 2-Oxoglutarate <=> 3-Oxopropanoate + L-Glutamate (R00908, EC 2.6.1.19). Catalysed by 4-aminobutyrate aminotransferase: L203_105538; 4-aminobutyrate aminotransferase / (S)-3-amino-2-methylpropionate transaminase: L203_102089.
- Propanoyl-CoA <=> 2-Methylacetoacetyl-CoA. Propanoyl-CoA + Acetyl-CoA <=> CoA + 2-Methylacetoacetyl-CoA (R00927, EC 2.3.1.16). Catalysed by acetyl-CoA acyltransferase 2: L203_102766; acetyl-CoA acyltransferase 1: L203_103737.
- Propanoyl-CoA <=> Enzyme N6-(S-propyldihydrolipoyl)lysine. Propanoyl-CoA + Enzyme N6-(dihydrolipoyl)lysine <=> CoA + Enzyme N6-(S-propyldihydrolipoyl)lysine (R10998, EC 2.3.1.168). Catalysed by 2-oxoisovalerate dehydrogenase E2 component (dihydrolipoyl transacylase): L203_103731.
- 2,5-Dichloro-4-oxohex-2-enedioate <=> 2,5-Dichloro-carboxymethylenebut-2-en-4-olide. 2,5-Dichloro-carboxymethylenebut-2-en-4-olide + H2O <=> 2,5-Dichloro-4-oxohex-2-enedioate (R06835, EC 3.1.1.45). Catalysed by carboxymethylenebutenolidase: L203_104973 (91089182).
- L-Glutamate <=> L-Glutamine. L-Glutamine + H2O <=> L-Glutamate + Ammonia (R00256, EC 6.3.5.5). Catalysed by carbamoyl-phosphate synthase large subunit: L203_104353; carbamoyl-phosphate synthase small subunit: L203_103930; carbamoyl-phosphate synthase / aspartate carbamoyltransferase: L203_104999.
- 2-Oxoglutaramate <=> 2-Oxoglutarate. 2-Oxoglutaramate + H2O <=> 2-Oxoglutarate + Ammonia (R00269, EC 3.5.1.3). Catalysed by omega-amidase: L203_100804 (91085018).
- 2-Oxoglutarate <=> L-Glutamate. 2 L-Glutamate + NAD+ <=> L-Glutamine + 2-Oxoglutarate + NADH + H+ (R00093, EC 1.4.1.14). Catalysed by glutamate synthase (NADH): L203_104507 (91088717).
- L-Glutamate <=> (S)-1-Pyrroline-5-carboxylate. (S)-1-Pyrroline-5-carboxylate + NAD+ + 2 H2O <=> L-Glutamate + NADH + H+ (R00707, EC 1.2.1.88). Catalysed by 1-pyrroline-5-carboxylate dehydrogenase: L203_105680.
- 2-Oxoglutarate <=> L-Glutamate. L-Glutamate + NAD+ + H2O <=> 2-Oxoglutarate + Ammonia + NADH + H+ (R00243, EC 1.4.1.2). Catalysed by glutamate dehydrogenase: L203_100825 (91085039), L203_103410 (91087621).
- Glyoxylate <=> Glycolate. Glycolate + NADP+ <=> Glyoxylate + NADPH + H+ (R00465, EC 1.1.1.79). Catalysed by glyoxylate/hydroxypyruvate reductase: L203_105093.
- (4R)-4-Hydroxy-2-oxoglutarate <=> L-erythro-4-Hydroxyglutamate. L-erythro-4-Hydroxyglutamate + 2-Oxoglutarate <=> (4R)-4-Hydroxy-2-oxoglutarate + L-Glutamate (R05052, EC 2.6.1.1). Catalysed by aspartate aminotransferase, mitochondrial: L203_101205, L203_104304.
- L-erythro-4-Hydroxyglutamate <=> L-1-Pyrroline-3-hydroxy-5-carboxylate. L-1-Pyrroline-3-hydroxy-5-carboxylate + NAD+ + 2 H2O <=> L-erythro-4-Hydroxyglutamate + NADH + H+ (R04444, EC 1.2.1.88). Catalysed by 1-pyrroline-5-carboxylate dehydrogenase: L203_105680.
- L-erythro-4-Hydroxyglutamate <=> L-1-Pyrroline-3-hydroxy-5-carboxylate. L-1-Pyrroline-3-hydroxy-5-carboxylate + NADP+ + 2 H2O <=> L-erythro-4-Hydroxyglutamate + NADPH + H+ (R04445, EC 1.2.1.88). Catalysed by 1-pyrroline-5-carboxylate dehydrogenase: L203_105680.
- L-erythro-4-Hydroxyglutamate <=> L-4-Hydroxyglutamate semialdehyde. L-erythro-4-Hydroxyglutamate + NADH + H+ <=> L-4-Hydroxyglutamate semialdehyde + NAD+ + H2O (R05051, EC 1.2.1.88). Catalysed by 1-pyrroline-5-carboxylate dehydrogenase: L203_105680.
- Pyridoxine <=> Pyridoxine phosphate. ATP + Pyridoxine <=> ADP + Pyridoxine phosphate (R01909, EC 2.7.1.35). Catalysed by pyridoxine kinase: L203_102739 (91086950).
- Pyridoxine <=> Pyridoxine phosphate. Pyridoxine + Orthophosphate <=> Pyridoxine phosphate + H2O (R01911, EC 3.1.3.74). Catalysed by pyridoxal phosphate phosphatase PHOSPHO2: L203_101639 (91085852).
- Glycine <=> L-Threonine. L-Threonine <=> Glycine + Acetaldehyde (R00751, EC 4.1.2.48). Catalysed by threonine aldolase: L203_105537 (91089746).
- Pyruvate <=> (S)-Lactate. (S)-Lactate + 2 Ferricytochrome c <=> Pyruvate + 2 Ferrocytochrome c + 2 H+ (R00196, EC 1.1.2.3). Catalysed by L-lactate dehydrogenase (cytochrome): L203_100234 (91084450), L203_102401 (91086613), L203_106281 (91090489).
- Acetate <=> Acetyl adenylate. ATP + Acetate <=> Diphosphate + Acetyl adenylate (R00316, EC 6.2.1.1). Catalysed by acetyl-CoA synthetase: L203_104884.
- Acetyl adenylate <=> Acetyl-CoA. Acetyl adenylate + CoA <=> AMP + Acetyl-CoA (R00236, EC 6.2.1.1). Catalysed by acetyl-CoA synthetase: L203_104884.
- Acetaldehyde <=> Acetate. Acetaldehyde + NAD+ + H2O <=> Acetate + NADH + H+ (R00710, EC 1.2.1.3). Catalysed by aldehyde dehydrogenase (NAD+): L203_101206, L203_103783, L203_106424; aldehyde dehydrogenase family 7 member A1: L203_104802.
- Pyruvate <=> (R)-Lactate. (R)-Lactate + 2 Ferricytochrome c <=> Pyruvate + 2 Ferrocytochrome c + 2 H+ (R00197, EC 1.1.2.4). Catalysed by D-lactate dehydrogenase (cytochrome): L203_100011 (91084227).
- Pyruvate <=> Acetyl-CoA. Pyruvate + CoA + NAD+ <=> Acetyl-CoA + CO2 + NADH + H+ (R00209, EC 1.2.1.104). Catalysed by pyruvate dehydrogenase E1 component subunit alpha: L203_104116 (91088326); pyruvate dehydrogenase E1 component subunit beta: L203_102680 (91086891); dihydrolipoyl dehydrogenase: L203_103905; pyruvate dehydrogenase E2 component (dihydrolipoyllysine-residue acetyltransferase): L203_101666 (91085879).
- Pyruvate <=> L-Cysteine. L-Cysteine + H2O <=> Hydrogen sulfide + Pyruvate + Ammonia (R00782, EC 4.4.1.1). Catalysed by cystathionine gamma-lyase: L203_105106.
- L-Cystine <=> Thiocysteine. L-Cystine + H2O <=> Pyruvate + Ammonia + Thiocysteine (R02408, EC 4.4.1.1). Catalysed by cystathionine gamma-lyase: L203_105106.
- L-Cysteate <=> 3-Sulfopyruvate. L-Cysteate + 2-Oxoglutarate <=> 3-Sulfopyruvate + L-Glutamate (R02433, EC 2.6.1.1). Catalysed by aspartate aminotransferase, mitochondrial: L203_101205, L203_104304.
- Pyruvate <=> Mercaptopyruvate. Mercaptopyruvate + Thioredoxin <=> Hydrogen sulfide + Pyruvate + Thioredoxin disulfide (R03105, EC 2.8.1.2). Catalysed by thiosulfate/3-mercaptopyruvate sulfurtransferase: L203_100276 (91084492).
- 3-Sulfinylpyruvate <=> 3-Sulfino-L-alanine. 3-Sulfino-L-alanine + 2-Oxoglutarate <=> 3-Sulfinylpyruvate + L-Glutamate (R02619, EC 2.6.1.1). Catalysed by aspartate aminotransferase, mitochondrial: L203_101205, L203_104304.
- L-Cysteine + [Enzyme]-cysteine <=> [Enzyme]-S-sulfanylcysteine. [Enzyme]-cysteine + L-Cysteine <=> [Enzyme]-S-sulfanylcysteine + L-Alanine (R07460, EC 2.8.1.7). Catalysed by cysteine desulfurase: L203_103878 (91088088).
- 3-Sulfino-L-alanine <=> Hypotaurine. 3-Sulfino-L-alanine <=> Hypotaurine + CO2 (R02466, EC 4.1.1.15). Catalysed by glutamate decarboxylase: L203_101154.
- Taurine <=> L-Cysteate. L-Cysteate <=> Taurine + CO2 (R01682, EC 4.1.1.15). Catalysed by glutamate decarboxylase: L203_101154.
- Pyruvate <=> (R)-Lactate. Pyruvate + (R)-2-Hydroxyglutarate <=> (R)-Lactate + 2-Oxoglutarate (R11593, EC 1.1.99.40). Catalysed by (R)-2-hydroxyglutarate---pyruvate transhydrogenase: L203_106190 (91090398).
- Mercaptopyruvate <=> L-Cysteine. L-Cysteine + 2-Oxoglutarate <=> Mercaptopyruvate + Glutamate (R00896, EC 2.6.1.1). Catalysed by aspartate aminotransferase, mitochondrial: L203_101205, L203_104304.
- Phosphoenolpyruvate <=> Pyruvate. Nucleoside triphosphate + Pyruvate <=> NDP + Phosphoenolpyruvate (R02320, EC 2.7.1.40). Catalysed by pyruvate kinase: L203_105036.
- Glyoxylate <=> Glycolate. Glycolate + NAD+ <=> Glyoxylate + NADH + H+ (R00717, EC 1.1.1.26). Catalysed by glyoxylate reductase: L203_100501, L203_103809.
- 2-Oxoglutarate <=> Succinyl-CoA. 2-Oxoglutarate + CoA + NAD+ <=> Succinyl-CoA + CO2 + NADH + H+ (R08549, EC 1.2.1.105). Catalysed by 2-oxoglutarate dehydrogenase E1 component: L203_100376; dihydrolipoyl dehydrogenase: L203_103905; 2-oxoglutarate dehydrogenase E2 component (dihydrolipoamide succinyltransferase): L203_104245.
- trans,trans-Farnesyl diphosphate <=> Squalene. 2 trans,trans-Farnesyl diphosphate + NADPH + H+ <=> Squalene + 2 Diphosphate + NADP+ (R06223, EC 2.5.1.21). Catalysed by farnesyl-diphosphate farnesyltransferase: L203_100765.
- Lanosterol <=> 4,4-Dimethyl-5alpha-cholesta-8,14,24-trien-3beta-ol. Lanosterol + 6 Reduced ferredoxin + 6 H+ + 3 Oxygen <=> 4,4-Dimethyl-5alpha-cholesta-8,14,24-trien-3beta-ol + Formate + 6 Oxidized ferredoxin + 4 H2O (R12323, EC 1.14.15.36). Catalysed by sterol 14alpha-demethylase: L203_103357.
- Succinate semialdehyde <=> 2,4-Dihydroxyhept-2-enedioate. Succinate semialdehyde + Pyruvate <=> 2,4-Dihydroxyhept-2-enedioate (R01647, EC 4.1.2.52). Catalysed by 4-hydroxy-2-oxoheptanedioate aldolase: L203_100519 (91084735).
- 2-Methylpropanoyl-CoA <=> 2-Methylprop-2-enoyl-CoA. 2-Methylpropanoyl-CoA + Acceptor <=> 2-Methylprop-2-enoyl-CoA + Reduced acceptor (R02661, EC 1.3.8.5, 1.3.8.7). Catalysed by acyl-CoA dehydrogenase: L203_104616; short-chain 2-methylacyl-CoA dehydrogenase: L203_105781.
- 2-Methylprop-2-enoyl-CoA <=> (S)-3-Hydroxyisobutyryl-CoA. 2-Methylprop-2-enoyl-CoA + H2O <=> (S)-3-Hydroxyisobutyryl-CoA (R04224, EC 4.2.1.17). Catalysed by enoyl-CoA hydratase: L203_102919.
- (S)-3-Hydroxyisobutyryl-CoA <=> (S)-3-Hydroxyisobutyrate. (S)-3-Hydroxyisobutyryl-CoA + H2O <=> CoA + (S)-3-Hydroxyisobutyrate (R05064, EC 3.1.2.4). Catalysed by 3-hydroxyisobutyryl-CoA hydrolase: L203_103566.
- (S)-Methylmalonate semialdehyde <=> Propanoyl-CoA. (S)-Methylmalonate semialdehyde + CoA + NAD+ <=> Propanoyl-CoA + CO2 + NADH + H+ (R00935, EC 1.2.1.27). Catalysed by malonate-semialdehyde dehydrogenase (acetylating) / methylmalonate-semialdehyde dehydrogenase: L203_106114.
- (S)-Methylmalonate semialdehyde <=> Methylmalonate. (S)-Methylmalonate semialdehyde + NAD+ + H2O <=> Methylmalonate + NADH + H+ (R03869, EC 1.2.1.3). Catalysed by aldehyde dehydrogenase (NAD+): L203_101206, L203_103783, L203_106424; aldehyde dehydrogenase family 7 member A1: L203_104802.
- (S)-Methylmalonate semialdehyde <=> L-3-Aminoisobutanoate. L-3-Aminoisobutanoate + 2-Oxoglutarate <=> (S)-Methylmalonate semialdehyde + L-Glutamate (R04188, EC 2.6.1.22). Catalysed by 4-aminobutyrate aminotransferase / (S)-3-amino-2-methylpropionate transaminase: L203_102089.
- 2-Methylpropanoyl-CoA <=> [Dihydrolipoyllysine-residue (2-methylpropanoyl)transferase] S-(2-methylpropanoyl)dihydrolipoyllysine. 2-Methylpropanoyl-CoA + Enzyme N6-(dihydrolipoyl)lysine <=> CoA + [Dihydrolipoyllysine-residue (2-methylpropanoyl)transferase] S-(2-methylpropanoyl)dihydrolipoyllysine (R02662, EC 2.3.1.168). Catalysed by 2-oxoisovalerate dehydrogenase E2 component (dihydrolipoyl transacylase): L203_103731.
- Phosphatidylcholine <=> Phosphatidate. Phosphatidylcholine + H2O <=> Phosphatidate + Choline (R01310, EC 3.1.4.4). Catalysed by phospholipase D1/2: L203_102128 (91086340), L203_103942 (91088152).
- 2-Phenylacetamide <=> Phenylacetic acid. 2-Phenylacetamide + H2O <=> Phenylacetic acid + Ammonia (R02540, EC 3.5.1.4). Catalysed by amidase: L203_105308 (91089517), L203_105894 (91090102), L203_106233 (91090441).
- 3-Fumarylpyruvate <=> Fumarate + Pyruvate. 3-Fumarylpyruvate + H2O <=> Fumarate + Pyruvate (R01085, EC 3.7.1.5). Catalysed by acylpyruvate hydrolase: L203_104613 (91088823).
- L-Phenylalanine <=> Phenethylamine. L-Phenylalanine <=> Phenethylamine + CO2 (R00699, EC 4.1.1.28). Catalysed by aromatic-L-amino-acid/L-tryptophan decarboxylase: L203_105911.
- Mandelonitrile <=> Prunasin. Prunasin + H2O <=> Mandelonitrile + D-Glucose (R02558, EC 3.2.1.21). Catalysed by beta-glucosidase: L203_100529 (91084745).
- Prunasin <=> Amygdalin. Prunasin + D-Glucose <=> Amygdalin + H2O (R02985, EC 3.2.1.21). Catalysed by beta-glucosidase: L203_100529.
- Quercetin <=> Isoquercitrin. Isoquercitrin + H2O <=> Quercetin + beta-D-Glucose (R13065, EC 3.2.1.21). Catalysed by beta-glucosidase: L203_100529.
- D-Ribulose 5-phosphate <=> D-Ribulose. ATP + D-Ribulose <=> ADP + D-Ribulose 5-phosphate (R01526, EC 2.7.1.47). Catalysed by D-ribulokinase: L203_104666 (91088876).
- GMP <=> GDP. GDP + H2O <=> GMP + Orthophosphate (R00328, EC 3.6.1.5). Catalysed by Golgi apyrase: L203_103217.
- GDP <=> GTP. GTP + H2O <=> GDP + Orthophosphate (R00335, EC 3.6.1.5). Catalysed by Golgi apyrase: L203_103217.
- Guanosine 3'-diphosphate 5'-triphosphate <=> Guanosine 3',5'-bis(diphosphate). Guanosine 3'-diphosphate 5'-triphosphate + H2O <=> Guanosine 3',5'-bis(diphosphate) + Orthophosphate (R03409, EC 3.6.1.11). Catalysed by exopolyphosphatase: L203_106132 (91090340).
- Guanosine 3',5'-bis(diphosphate) <=> GDP. Guanosine 3',5'-bis(diphosphate) + H2O <=> GDP + Diphosphate (R00336, EC 3.1.7.2). Catalysed by guanosine-3',5'-bis(diphosphate) 3'-pyrophosphohydrolase: L203_100219 (91084435).
- GDP <=> GTP. GTP + Pyruvate <=> GDP + Phosphoenolpyruvate (R00430, EC 2.7.1.40). Catalysed by pyruvate kinase: L203_105036.
- GTP <=> 3',5'-Cyclic GMP. GTP <=> 3',5'-Cyclic GMP + Diphosphate (R00434, EC 4.6.1.1). Catalysed by adenylate cyclase: L203_105224 (91089433).
- Xanthosine 5'-phosphate <=> Xanthosine. Xanthosine 5'-phosphate + H2O <=> Xanthosine + Orthophosphate (R02719, EC 3.1.3.5). Catalysed by 5'-nucleotidase: L203_106393.
- dGTP <=> dGMP. dGTP + H2O <=> dGMP + Diphosphate (R01855, EC 3.6.1.-). Catalysed by XTP/dITP diphosphohydrolase: L203_103573 (91087784).
- Deoxyguanosine <=> dGMP. dGMP + H2O <=> Deoxyguanosine + Orthophosphate (R01968, EC 3.1.3.5, 3.1.3.89). Catalysed by 5'-nucleotidase: L203_106393; 5'-deoxynucleotidase: L203_104079 (91088289).
- Dihydrofolate <=> Folate. Dihydrofolate + NAD+ <=> Folate + NADH + H+ (R02235, EC 1.5.1.3). Catalysed by dihydrofolate reductase: L203_104543.
- Folate <=> Tetrahydrofolate. Tetrahydrofolate + 2 NAD+ <=> Folate + 2 NADH + 2 H+ (R00937, EC 1.5.1.3). Catalysed by dihydrofolate reductase: L203_104543.
- 5,10-Methylenetetrahydrofolate <=> 5-Methyltetrahydrofolate. 5-Methyltetrahydrofolate + NADP+ <=> 5,10-Methylenetetrahydrofolate + NADPH + H+ (R01224, EC 1.5.1.53). Catalysed by methylenetetrahydrofolate reductase (NADPH): L203_103813 (91088023), L203_104826 (91089035).
- Folinic acid <=> 5,10-Methenyltetrahydrofolate. ATP + Folinic acid + H+ <=> ADP + Orthophosphate + 5,10-Methenyltetrahydrofolate (R02301, EC 6.3.3.2). Catalysed by 5-formyltetrahydrofolate cyclo-ligase: L203_102807 (91087018).
- Tetrahydrofolate <=> 10-Formyltetrahydrofolate. L-Methionyl-tRNA + 10-Formyltetrahydrofolate <=> Tetrahydrofolate + N-Formylmethionyl-tRNA (R03940, EC 2.1.2.9). Catalysed by methionyl-tRNA formyltransferase: L203_105431 (91089640).
- Tetrahydrofolate <=> 5,10-Methenyltetrahydrofolate. 5'-Phosphoribosylglycinamide + 5,10-Methenyltetrahydrofolate + H2O <=> 5'-Phosphoribosyl-N-formylglycinamide + Tetrahydrofolate (R04326, EC 2.1.2.2). Catalysed by phosphoribosylglycinamide formyltransferase: L203_101016.
- Folate <=> Tetrahydrofolate. Tetrahydrofolate + 2 NADP+ <=> Folate + 2 NADPH + 2 H+ (R00940, EC 1.5.1.3). Catalysed by dihydrofolate reductase: L203_104543.
- Dihydrofolate <=> Folate. Dihydrofolate + NADP+ <=> Folate + NADPH + H+ (R02236, EC 1.5.1.3). Catalysed by dihydrofolate reductase: L203_104543.
- Thiosulfate <=> Sulfite. Thiosulfate + Cyanide ion <=> Sulfite + Thiocyanate (R01931, EC 2.8.1.1). Catalysed by thiosulfate/3-mercaptopyruvate sulfurtransferase: L203_100276.
- ADP <=> AMP. ADP + H2O <=> AMP + Orthophosphate (R00122, EC 3.6.1.5). Catalysed by Golgi apyrase: L203_103217.
- AMP <=> Adenosine. ATP + Adenosine <=> ADP + AMP (R00185, EC 2.7.1.20). Catalysed by adenosine kinase: L203_104072 (91088282).
- AMP <=> Adenine. AMP + Diphosphate <=> Adenine + 5-Phospho-alpha-D-ribose 1-diphosphate (R00190, EC 2.4.2.7). Catalysed by adenine phosphoribosyltransferase: L203_104018 (91088228).
- ATP <=> 3',5'-Cyclic AMP. ATP <=> 3',5'-Cyclic AMP + Diphosphate (R00089, EC 4.6.1.1). Catalysed by adenylate cyclase: L203_105224.
- dATP <=> dADP. dATP + Pyruvate <=> dADP + Phosphoenolpyruvate (R01138, EC 2.7.1.40). Catalysed by pyruvate kinase: L203_105036.
- dADP <=> dAMP. ATP + dAMP <=> ADP + dADP (R01547, EC 2.7.4.3). Catalysed by adenylate kinase: L203_105326; adenylate kinase: L203_105685.
- dAMP <=> Deoxyadenosine. dAMP + H2O <=> Deoxyadenosine + Orthophosphate (R02088, EC 3.1.3.5, 3.1.3.89). Catalysed by 5'-nucleotidase: L203_106393; 5'-deoxynucleotidase: L203_104079.
- Hydrogen sulfide <=> S-Sulfanylglutathione. Hydrogen sulfide + Glutathione + Quinone <=> S-Sulfanylglutathione + Hydroquinone (R11929, EC 1.8.5.8). Catalysed by eukaryotic sulfide quinone oxidoreductase: L203_105347 (91089556).
- L-Methionine <=> L-Methionine S-oxide. L-Methionine + Thioredoxin disulfide + H2O <=> L-Methionine S-oxide + Thioredoxin (R02025, EC 1.8.4.14). Catalysed by L-methionine (R)-S-oxide reductase: L203_101575 (91085788).
- 1-(5'-Phosphoribosyl)-5-amino-4-imidazolecarboxamide <=> 5-Amino-4-imidazolecarboxyamide. 1-(5'-Phosphoribosyl)-5-amino-4-imidazolecarboxamide + Diphosphate <=> 5-Amino-4-imidazolecarboxyamide + 5-Phospho-alpha-D-ribose 1-diphosphate (R04378, EC 2.4.2.7). Catalysed by adenine phosphoribosyltransferase: L203_104018.
- Dimethylallyl diphosphate <=> tRNA containing 6-isopentenyladenosine. Dimethylallyl diphosphate + tRNA adenine <=> Diphosphate + tRNA containing 6-isopentenyladenosine (R01122, EC 2.5.1.75). Catalysed by tRNA dimethylallyltransferase: L203_103618 (91087829).
- 3-Methyl-2-oxobutanoic acid <=> [Dihydrolipoyllysine-residue (2-methylpropanoyl)transferase] S-(2-methylpropanoyl)dihydrolipoyllysine. 3-Methyl-2-oxobutanoic acid + Enzyme N6-(lipoyl)lysine <=> [Dihydrolipoyllysine-residue (2-methylpropanoyl)transferase] S-(2-methylpropanoyl)dihydrolipoyllysine + CO2 (R01701, EC 1.2.4.4). Catalysed by 2-oxoisovalerate dehydrogenase E1 component subunit beta: L203_103644.
- 2-Oxobutanoate <=> 2-(alpha-Hydroxypropyl)thiamine diphosphate. 2-Oxobutanoate + Thiamin diphosphate <=> 2-(alpha-Hydroxypropyl)thiamine diphosphate + CO2 (R10996, EC 1.2.4.4). Catalysed by 2-oxoisovalerate dehydrogenase E1 component subunit beta: L203_103644.
- 2-(alpha-Hydroxypropyl)thiamine diphosphate <=> Enzyme N6-(S-propyldihydrolipoyl)lysine. 2-(alpha-Hydroxypropyl)thiamine diphosphate + Enzyme N6-(lipoyl)lysine <=> Enzyme N6-(S-propyldihydrolipoyl)lysine + Thiamin diphosphate (R10997, EC 1.2.4.4). Catalysed by 2-oxoisovalerate dehydrogenase E1 component subunit beta: L203_103644.
- (S)-3-Methyl-2-oxopentanoic acid <=> [Dihydrolipoyllysine-residue (2-methylpropanoyl)transferase] S-(2-methylbutanoyl)dihydrolipoyllysine. (S)-3-Methyl-2-oxopentanoic acid + Enzyme N6-(lipoyl)lysine <=> [Dihydrolipoyllysine-residue (2-methylpropanoyl)transferase] S-(2-methylbutanoyl)dihydrolipoyllysine + CO2 (R04225, EC 1.2.4.4). Catalysed by 2-oxoisovalerate dehydrogenase E1 component subunit beta: L203_103644.
- (S)-2-Methylbutanoyl-CoA <=> [Dihydrolipoyllysine-residue (2-methylpropanoyl)transferase] S-(2-methylbutanoyl)dihydrolipoyllysine. (S)-2-Methylbutanoyl-CoA + Enzyme N6-(dihydrolipoyl)lysine <=> CoA + [Dihydrolipoyllysine-residue (2-methylpropanoyl)transferase] S-(2-methylbutanoyl)dihydrolipoyllysine (R03174, EC 2.3.1.168). Catalysed by 2-oxoisovalerate dehydrogenase E2 component (dihydrolipoyl transacylase): L203_103731.
- D-Fructose <=> D-Fructose 6-phosphate. ATP + D-Fructose <=> ADP + D-Fructose 6-phosphate (R00760, EC 2.7.1.1). Catalysed by hexokinase: L203_100467, L203_102427.
- D-Fructose 1-phosphate <=> Glycerone phosphate. D-Fructose 1-phosphate <=> Glycerone phosphate + D-Glyceraldehyde (R02568, EC 4.1.2.13). Catalysed by fructose-bisphosphate aldolase, class II: L203_104184, L203_105059.
- beta-D-Glucose <=> beta-D-Glucose 6-phosphate. ATP + beta-D-Glucose <=> ADP + beta-D-Glucose 6-phosphate (R01600, EC 2.7.1.1). Catalysed by hexokinase: L203_100467, L203_102427.
- CMP <=> Cytidine. CMP + H2O <=> Cytidine + Orthophosphate (R00511, EC 3.1.3.5). Catalysed by 5'-nucleotidase: L203_106393.
- Cytidine <=> Uridine. Cytidine + H2O <=> Uridine + Ammonia (R01878, EC 3.5.4.5). Catalysed by cytidine deaminase: L203_105562 (91089771).
- Uracil <=> Cytosine. Cytosine + H2O <=> Uracil + Ammonia (R00974, EC 3.5.4.1). Catalysed by cytosine/creatinine deaminase: L203_105088 (91089297).
- Uracil <=> Pseudouridine 5'-phosphate. Uracil + D-Ribose 5-phosphate <=> Pseudouridine 5'-phosphate + H2O (R01055, EC 4.2.1.70). Catalysed by pseudouridylate synthase / pseudouridine kinase: L203_105682 (91089891).
- CMP <=> Cytidine. ATP + Cytidine <=> ADP + CMP (R00513, EC 2.7.1.48). Catalysed by uridine kinase: L203_101327 (91085540).
- CMP <=> Cytidine. UTP + Cytidine <=> UDP + CMP (R00516). Catalysed by uridine kinase: L203_101327.
- CMP <=> Cytidine. GTP + Cytidine <=> GDP + CMP (R00517, EC 2.7.1.48). Catalysed by uridine kinase: L203_101327.
- CMP <=> Cytidine. dATP + Cytidine <=> dADP + CMP (R01548). Catalysed by uridine kinase: L203_101327.
- CMP <=> Cytidine. dGTP + Cytidine <=> dGDP + CMP (R02091). Catalysed by uridine kinase: L203_101327.
- CMP <=> Cytidine. dCTP + Cytidine <=> dCDP + CMP (R02371). Catalysed by uridine kinase: L203_101327.
- CMP <=> Cytidine. dUTP + Cytidine <=> dUDP + CMP (R02372). Catalysed by uridine kinase: L203_101327.
- CTP <=> CDP. CTP + H2O <=> CDP + Orthophosphate (R00569, EC 3.6.1.5). Catalysed by Golgi apyrase: L203_103217.
- CDP <=> CMP. ATP + CMP <=> ADP + CDP (R00512, EC 2.7.4.14). Catalysed by UMP-CMP kinase: L203_103229.
- CDP <=> CMP. CDP + H2O <=> CMP + Orthophosphate (R00514, EC 3.6.1.5). Catalysed by Golgi apyrase: L203_103217.
- UTP <=> UDP. UTP + H2O <=> UDP + Orthophosphate (R00159, EC 3.6.1.5). Catalysed by Golgi apyrase: L203_103217.
- dUDP <=> dUMP. ATP + dUMP <=> ADP + dUDP (R02098, EC 2.7.4.9). Catalysed by dTMP kinase: L203_105525.
- (S)-2,3,4,5-Tetrahydropyridine-2-carboxylate <=> L-Pipecolate. L-Pipecolate + Oxygen <=> (S)-2,3,4,5-Tetrahydropyridine-2-carboxylate + Hydrogen peroxide (R02204, EC 1.5.3.7). Catalysed by sarcosine oxidase / L-pipecolate oxidase: L203_103784.
- D-Serine <=> Pyruvate. D-Serine <=> Pyruvate + Ammonia (R00221, EC 4.3.1.18). Catalysed by D-serine ammonia-lyase: L203_102883 (91087094).
- L-Serine <=> Dehydroalanine. L-Serine <=> Dehydroalanine + H2O (R00590, EC 4.3.1.17). Catalysed by L-serine/L-threonine ammonia-lyase: L203_104434.
- L-Serine <=> L-Cysteine. L-Serine + Hydrogen sulfide <=> L-Cysteine + H2O (R00891, EC 4.2.1.22). Catalysed by cystathionine beta-synthase: L203_104931.
- L-Serine <=> 5,10-Methylenetetrahydromethanopterin. L-Serine + 5,6,7,8-Tetrahydromethanopterin <=> 5,10-Methylenetetrahydromethanopterin + Glycine + H2O (R09099, EC 2.1.2.1). Catalysed by glycine hydroxymethyltransferase: L203_104695.
- UDP-N-acetyl-alpha-D-glucosamine <=> Chitin. UDP-N-acetyl-alpha-D-glucosamine + Chitin <=> UDP + Chitin (R02335, EC 2.4.1.16). Catalysed by chitin synthase: L203_101090 (91085304), L203_101491 (91085704), L203_102114 (91086326), L203_102786 (91086997), L203_103265 (91087476), L203_105298 (91089507), L203_105618 (91089827), L203_105759 (91089968).
- Chitin <=> N-Acetyl-D-glucosamine. Chitin + H2O <=> N-Acetyl-D-glucosamine + Chitin (R01206, EC 3.2.1.14). Catalysed by chitinase: L203_101379 (91085592), L203_101645 (91085858), L203_104471 (91088681).
- Chitin <=> Chitosan. Chitin + n H2O <=> Chitosan + n Acetate (R02333, EC 3.5.1.41). Catalysed by chitin deacetylase: L203_103121 (91087332).
- Chitin <=> Chitobiose. Chitin + H2O <=> Chitobiose + Chitin (R02334, EC 3.2.1.14). Catalysed by chitinase: L203_101379, L203_101645, L203_104471.
- Uroporphyrinogen I <=> Coproporphyrinogen I. Uroporphyrinogen I <=> Coproporphyrinogen I + 4 CO2 (R04972, EC 4.1.1.37). Catalysed by uroporphyrinogen decarboxylase: L203_104166.
- Heme <=> Cytochrome c. Cytochrome c <=> Apocytochrome c + Heme (R02480, EC 4.4.1.17). Catalysed by cytochrome c heme-lyase: L203_103177 (91087388), L203_103286 (91087497).

Name of this pathway: Metabolic pathways - Cryptococcus depauperatus
KEGG pathway cdep01100
